Fatty acid metabolism - Enterobacter sp. E20
KEGG pathway enx01212
Organism: Enterobacter sp. E20 (Prokaryotes > Bacteria > Enterobacteria > Enterobacter)
The steps and any description are KEGG's general ones. This genome's genes are matched to them by orthology.
Only part of this genome's gene assignments is listed here.
Class: Pathway map

## beta-Oxidation (module M00087, complete in this genome)
1. Palmitoyl-CoA => trans-Hexadec-2-enoyl-CoA. Palmitoyl-CoA + FAD <=> trans-Hexadec-2-enoyl-CoA + FADH2 (R01279, EC 1.3.99.-). Catalysed by acyl-CoA dehydrogenase: fadE (NI40_004145).
2. trans-Hexadec-2-enoyl-CoA <=> (S)-3-Hydroxyhexadecanoyl-CoA. (S)-3-Hydroxyhexadecanoyl-CoA <=> trans-Hexadec-2-enoyl-CoA + H2O (R04738, EC 4.2.1.17). Catalysed by enoyl-CoA hydratase: NI40_010455; 3-hydroxyacyl-CoA dehydrogenase / enoyl-CoA hydratase / 3-hydroxybutyryl-CoA epimerase: fadJ (NI40_015835); 3-hydroxyacyl-CoA dehydrogenase / enoyl-CoA hydratase / 3-hydroxybutyryl-CoA epimerase / enoyl-CoA isomerase: fadB (NI40_021180).
3. (S)-3-Hydroxyhexadecanoyl-CoA <=> 3-Oxopalmitoyl-CoA. (S)-3-Hydroxyhexadecanoyl-CoA + NAD+ <=> 3-Oxopalmitoyl-CoA + NADH + H+ (R04737, EC 1.1.1.35). Catalysed by 3-hydroxyacyl-CoA dehydrogenase / enoyl-CoA hydratase / 3-hydroxybutyryl-CoA epimerase: fadJ; 3-hydroxyacyl-CoA dehydrogenase / enoyl-CoA hydratase / 3-hydroxybutyryl-CoA epimerase / enoyl-CoA isomerase: fadB.
4. 3-Oxopalmitoyl-CoA <=> Tetradecanoyl-CoA + Acetyl-CoA. Tetradecanoyl-CoA + Acetyl-CoA <=> CoA + 3-Oxopalmitoyl-CoA (R03991, EC 2.3.1.16). Catalysed by acetyl-CoA acyltransferase: fadI (NI40_015840), fadA (NI40_021185).
5. Tetradecanoyl-CoA => trans-Tetradec-2-enoyl-CoA. Tetradecanoyl-CoA + FAD <=> trans-Tetradec-2-enoyl-CoA + FADH2 (R03990, EC 1.3.99.-). Catalysed by acyl-CoA dehydrogenase: fadE.
6. trans-Tetradec-2-enoyl-CoA <=> (S)-3-Hydroxytetradecanoyl-CoA. (S)-3-Hydroxytetradecanoyl-CoA <=> trans-Tetradec-2-enoyl-CoA + H2O (R04740, EC 4.2.1.17). Catalysed by enoyl-CoA hydratase: NI40_010455; 3-hydroxyacyl-CoA dehydrogenase / enoyl-CoA hydratase / 3-hydroxybutyryl-CoA epimerase: fadJ; 3-hydroxyacyl-CoA dehydrogenase / enoyl-CoA hydratase / 3-hydroxybutyryl-CoA epimerase / enoyl-CoA isomerase: fadB.
7. (S)-3-Hydroxytetradecanoyl-CoA <=> 3-Oxotetradecanoyl-CoA. (S)-3-Hydroxytetradecanoyl-CoA + NAD+ <=> 3-Oxotetradecanoyl-CoA + NADH (R04739, EC 1.1.1.35). Catalysed by 3-hydroxyacyl-CoA dehydrogenase / enoyl-CoA hydratase / 3-hydroxybutyryl-CoA epimerase: fadJ; 3-hydroxyacyl-CoA dehydrogenase / enoyl-CoA hydratase / 3-hydroxybutyryl-CoA epimerase / enoyl-CoA isomerase: fadB.
8. 3-Oxotetradecanoyl-CoA <=> Lauroyl-CoA + Acetyl-CoA. Lauroyl-CoA + Acetyl-CoA <=> CoA + 3-Oxotetradecanoyl-CoA (R03858, EC 2.3.1.16). Catalysed by acetyl-CoA acyltransferase: fadI, fadA.
9. Lauroyl-CoA => 2-trans-Dodecenoyl-CoA. Lauroyl-CoA + FAD <=> 2-trans-Dodecenoyl-CoA + FADH2 (R03857, EC 1.3.99.-). Catalysed by acyl-CoA dehydrogenase: fadE.
10. 2-trans-Dodecenoyl-CoA <=> (S)-3-Hydroxydodecanoyl-CoA. (S)-3-Hydroxydodecanoyl-CoA <=> 2-trans-Dodecenoyl-CoA + H2O (R04170, EC 4.2.1.17). Catalysed by enoyl-CoA hydratase: NI40_010455; 3-hydroxyacyl-CoA dehydrogenase / enoyl-CoA hydratase / 3-hydroxybutyryl-CoA epimerase: fadJ; 3-hydroxyacyl-CoA dehydrogenase / enoyl-CoA hydratase / 3-hydroxybutyryl-CoA epimerase / enoyl-CoA isomerase: fadB.
11. (S)-3-Hydroxydodecanoyl-CoA <=> 3-Oxododecanoyl-CoA. (S)-3-Hydroxydodecanoyl-CoA + NAD+ <=> 3-Oxododecanoyl-CoA + NADH + H+ (R04741, EC 1.1.1.35). Catalysed by 3-hydroxyacyl-CoA dehydrogenase / enoyl-CoA hydratase / 3-hydroxybutyryl-CoA epimerase: fadJ; 3-hydroxyacyl-CoA dehydrogenase / enoyl-CoA hydratase / 3-hydroxybutyryl-CoA epimerase / enoyl-CoA isomerase: fadB.
12. 3-Oxododecanoyl-CoA <=> Decanoyl-CoA + Acetyl-CoA. Decanoyl-CoA + Acetyl-CoA <=> CoA + 3-Oxododecanoyl-CoA (R04742, EC 2.3.1.16). Catalysed by acetyl-CoA acyltransferase: fadI, fadA.
13. Decanoyl-CoA => trans-Dec-2-enoyl-CoA. Decanoyl-CoA + FAD <=> trans-Dec-2-enoyl-CoA + FADH2 (R04754, EC 1.3.99.-). Catalysed by acyl-CoA dehydrogenase: fadE.
14. trans-Dec-2-enoyl-CoA <=> (S)-Hydroxydecanoyl-CoA. (S)-Hydroxydecanoyl-CoA <=> trans-Dec-2-enoyl-CoA + H2O (R04744, EC 4.2.1.17). Catalysed by enoyl-CoA hydratase: NI40_010455; 3-hydroxyacyl-CoA dehydrogenase / enoyl-CoA hydratase / 3-hydroxybutyryl-CoA epimerase: fadJ; 3-hydroxyacyl-CoA dehydrogenase / enoyl-CoA hydratase / 3-hydroxybutyryl-CoA epimerase / enoyl-CoA isomerase: fadB.
15. (S)-Hydroxydecanoyl-CoA <=> 3-Oxodecanoyl-CoA. Reaction R04743.
16. 3-Oxodecanoyl-CoA <=> Octanoyl-CoA + Acetyl-CoA. Octanoyl-CoA + Acetyl-CoA <=> CoA + 3-Oxodecanoyl-CoA (R03778, EC 2.3.1.16). Catalysed by acetyl-CoA acyltransferase: fadI, fadA.
17. Octanoyl-CoA => trans-Oct-2-enoyl-CoA. Octanoyl-CoA + FAD <=> trans-Oct-2-enoyl-CoA + FADH2 (R03777, EC 1.3.99.-). Catalysed by acyl-CoA dehydrogenase: fadE.
18. trans-Oct-2-enoyl-CoA <=> (S)-3-Hydroxyoctanoyl-CoA. (S)-3-Hydroxyoctanoyl-CoA <=> trans-Oct-2-enoyl-CoA + H2O (R04746, EC 4.2.1.17). Catalysed by enoyl-CoA hydratase: NI40_010455; 3-hydroxyacyl-CoA dehydrogenase / enoyl-CoA hydratase / 3-hydroxybutyryl-CoA epimerase: fadJ; 3-hydroxyacyl-CoA dehydrogenase / enoyl-CoA hydratase / 3-hydroxybutyryl-CoA epimerase / enoyl-CoA isomerase: fadB.
19. (S)-3-Hydroxyoctanoyl-CoA <=> 3-Oxooctanoyl-CoA. (S)-3-Hydroxyoctanoyl-CoA + NAD+ <=> 3-Oxooctanoyl-CoA + NADH + H+ (R04745, EC 1.1.1.35). Catalysed by 3-hydroxyacyl-CoA dehydrogenase / enoyl-CoA hydratase / 3-hydroxybutyryl-CoA epimerase: fadJ; 3-hydroxyacyl-CoA dehydrogenase / enoyl-CoA hydratase / 3-hydroxybutyryl-CoA epimerase / enoyl-CoA isomerase: fadB.
20. 3-Oxooctanoyl-CoA <=> Hexanoyl-CoA + Acetyl-CoA. Hexanoyl-CoA + Acetyl-CoA <=> CoA + 3-Oxooctanoyl-CoA (R04747, EC 2.3.1.16). Catalysed by acetyl-CoA acyltransferase: fadI, fadA.
21. Hexanoyl-CoA => trans-Hex-2-enoyl-CoA. Hexanoyl-CoA + FAD <=> trans-Hex-2-enoyl-CoA + FADH2 (R04751, EC 1.3.99.-). Catalysed by acyl-CoA dehydrogenase: fadE.
22. trans-Hex-2-enoyl-CoA <=> (S)-Hydroxyhexanoyl-CoA. (S)-Hydroxyhexanoyl-CoA <=> trans-Hex-2-enoyl-CoA + H2O (R04749, EC 4.2.1.17). Catalysed by enoyl-CoA hydratase: NI40_010455; 3-hydroxyacyl-CoA dehydrogenase / enoyl-CoA hydratase / 3-hydroxybutyryl-CoA epimerase: fadJ; 3-hydroxyacyl-CoA dehydrogenase / enoyl-CoA hydratase / 3-hydroxybutyryl-CoA epimerase / enoyl-CoA isomerase: fadB.
23. (S)-Hydroxyhexanoyl-CoA <=> 3-Oxohexanoyl-CoA. (S)-Hydroxyhexanoyl-CoA + NAD+ <=> 3-Oxohexanoyl-CoA + NADH + H+ (R04748, EC 1.1.1.35). Catalysed by 3-hydroxyacyl-CoA dehydrogenase / enoyl-CoA hydratase / 3-hydroxybutyryl-CoA epimerase: fadJ; 3-hydroxyacyl-CoA dehydrogenase / enoyl-CoA hydratase / 3-hydroxybutyryl-CoA epimerase / enoyl-CoA isomerase: fadB.
24. 3-Oxohexanoyl-CoA <=> Butanoyl-CoA + Acetyl-CoA. Acetyl-CoA + Butanoyl-CoA <=> CoA + 3-Oxohexanoyl-CoA (R01177, EC 2.3.1.16, 2.3.1.9). Catalysed by acetyl-CoA C-acetyltransferase: NI40_009335, NI40_018000; acetyl-CoA acyltransferase: fadI, fadA.
25. Butanoyl-CoA <=> Crotonoyl-CoA. Butanoyl-CoA + FAD <=> FADH2 + Crotonoyl-CoA (R01175, EC 1.3.99.-). Catalysed by acyl-CoA dehydrogenase: fadE.
26. Crotonoyl-CoA <=> (S)-3-Hydroxybutanoyl-CoA. (S)-3-Hydroxybutanoyl-CoA <=> Crotonoyl-CoA + H2O (R03026, EC 4.2.1.17). Catalysed by enoyl-CoA hydratase: NI40_010455; 3-hydroxyacyl-CoA dehydrogenase / enoyl-CoA hydratase / 3-hydroxybutyryl-CoA epimerase: fadJ; 3-hydroxyacyl-CoA dehydrogenase / enoyl-CoA hydratase / 3-hydroxybutyryl-CoA epimerase / enoyl-CoA isomerase: fadB.
27. (S)-3-Hydroxybutanoyl-CoA <=> Acetoacetyl-CoA. (S)-3-Hydroxybutanoyl-CoA + NAD+ <=> Acetoacetyl-CoA + NADH + H+ (R01975, EC 1.1.1.35). Catalysed by 3-hydroxyacyl-CoA dehydrogenase / enoyl-CoA hydratase / 3-hydroxybutyryl-CoA epimerase: fadJ; 3-hydroxyacyl-CoA dehydrogenase / enoyl-CoA hydratase / 3-hydroxybutyryl-CoA epimerase / enoyl-CoA isomerase: fadB.
28. Acetoacetyl-CoA <=> Acetyl-CoA. 2 Acetyl-CoA <=> CoA + Acetoacetyl-CoA (R00238, EC 2.3.1.16, 2.3.1.9). Catalysed by acetyl-CoA C-acetyltransferase: NI40_009335, NI40_018000; acetyl-CoA acyltransferase: fadI, fadA.

## Fatty acid biosynthesis, elongation (module M00083, complete in this genome)
1. Acetyl-[acyl-carrier protein] + Malonyl-[acyl-carrier protein] => Acetoacetyl-[acp]. Acetyl-[acyl-carrier protein] + Malonyl-[acyl-carrier protein] <=> Acetoacetyl-[acp] + CO2 + Acyl-carrier protein (R04355, EC 2.3.1.179). Catalysed by 3-oxoacyl-[acyl-carrier-protein] synthase II: NI40_020880.
2. Acetoacetyl-[acp] => (3R)-3-Hydroxybutanoyl-[acyl-carrier protein]. (3R)-3-Hydroxybutanoyl-[acyl-carrier protein] + NADP+ <=> Acetoacetyl-[acp] + NADPH + H+ (R04533, EC 1.1.1.100). Catalysed by 3-oxoacyl-[acyl-carrier protein] reductase: NI40_005555, fabG (NI40_020875).
3. (3R)-3-Hydroxybutanoyl-[acyl-carrier protein] => But-2-enoyl-[acyl-carrier protein]. (3R)-3-Hydroxybutanoyl-[acyl-carrier protein] <=> But-2-enoyl-[acyl-carrier protein] + H2O (R04428, EC 4.2.1.59). Catalysed by 3-hydroxyacyl-[acyl-carrier protein] dehydratase / trans-2-decenoyl-[acyl-carrier protein] isomerase: NI40_007300.
4. But-2-enoyl-[acyl-carrier protein] => Butyryl-[acp]. Reaction R04429 or R04430.
5. Butyryl-[acp] + Malonyl-[acyl-carrier protein] => 3-Oxohexanoyl-[acp]. Butyryl-[acp] + Malonyl-[acyl-carrier protein] <=> 3-Oxohexanoyl-[acp] + CO2 + Acyl-carrier protein (R04952, EC 2.3.1.179). Catalysed by 3-oxoacyl-[acyl-carrier-protein] synthase II: NI40_020880.
6. 3-Oxohexanoyl-[acp] => (3R)-3-Hydroxyhexanoyl-[acyl-carrier protein]. (3R)-3-Hydroxyhexanoyl-[acyl-carrier protein] + NADP+ <=> 3-Oxohexanoyl-[acp] + NADPH + H+ (R04953, EC 1.1.1.100). Catalysed by 3-oxoacyl-[acyl-carrier protein] reductase: NI40_005555, fabG.
7. (3R)-3-Hydroxyhexanoyl-[acyl-carrier protein] => trans-Hex-2-enoyl-[acp]. (3R)-3-Hydroxyhexanoyl-[acyl-carrier protein] <=> trans-Hex-2-enoyl-[acp] + H2O (R04954, EC 4.2.1.59). Catalysed by 3-hydroxyacyl-[acyl-carrier protein] dehydratase / trans-2-decenoyl-[acyl-carrier protein] isomerase: NI40_007300.
8. trans-Hex-2-enoyl-[acp] => Hexanoyl-[acp]. Reaction R04955 or R04956.
9. Hexanoyl-[acp] + Malonyl-[acyl-carrier protein] => 3-Oxooctanoyl-[acp]. Hexanoyl-[acp] + Malonyl-[acyl-carrier protein] <=> 3-Oxooctanoyl-[acp] + CO2 + Acyl-carrier protein (R04957, EC 2.3.1.179). Catalysed by 3-oxoacyl-[acyl-carrier-protein] synthase II: NI40_020880.
10. 3-Oxooctanoyl-[acp] => (3R)-3-Hydroxyoctanoyl-[acyl-carrier protein]. (3R)-3-Hydroxyoctanoyl-[acyl-carrier protein] + NADP+ <=> 3-Oxooctanoyl-[acp] + NADPH + H+ (R04536, EC 1.1.1.100). Catalysed by 3-oxoacyl-[acyl-carrier protein] reductase: NI40_005555, fabG.
11. (3R)-3-Hydroxyoctanoyl-[acyl-carrier protein] => trans-Oct-2-enoyl-[acp]. (3R)-3-Hydroxyoctanoyl-[acyl-carrier protein] <=> trans-Oct-2-enoyl-[acp] + H2O (R04537, EC 4.2.1.59). Catalysed by 3-hydroxyacyl-[acyl-carrier protein] dehydratase / trans-2-decenoyl-[acyl-carrier protein] isomerase: NI40_007300.
12. trans-Oct-2-enoyl-[acp] => Octanoyl-[acp]. Reaction R04958 or R04959.
13. Octanoyl-[acp] + Malonyl-[acyl-carrier protein] => 3-Oxodecanoyl-[acp]. Octanoyl-[acp] + Malonyl-[acyl-carrier protein] <=> 3-Oxodecanoyl-[acp] + CO2 + Acyl-carrier protein (R04960, EC 2.3.1.179). Catalysed by 3-oxoacyl-[acyl-carrier-protein] synthase II: NI40_020880.
14. 3-Oxodecanoyl-[acp] => (3R)-3-Hydroxydecanoyl-[acyl-carrier protein]. (3R)-3-Hydroxydecanoyl-[acyl-carrier protein] + NADP+ <=> 3-Oxodecanoyl-[acp] + NADPH (R04534, EC 1.1.1.100). Catalysed by 3-oxoacyl-[acyl-carrier protein] reductase: NI40_005555, fabG.
15. (3R)-3-Hydroxydecanoyl-[acyl-carrier protein] => trans-Dec-2-enoyl-[acp]. (3R)-3-Hydroxydecanoyl-[acyl-carrier protein] <=> trans-Dec-2-enoyl-[acp] + H2O (R04535, EC 4.2.1.59). Catalysed by 3-hydroxyacyl-[acyl-carrier protein] dehydratase / trans-2-decenoyl-[acyl-carrier protein] isomerase: NI40_007300.
16. trans-Dec-2-enoyl-[acp] => Decanoyl-[acp]. Reaction R04961 or R04962.
17. Decanoyl-[acp] + Malonyl-[acyl-carrier protein] => 3-Oxododecanoyl-[acp]. Decanoyl-[acp] + Malonyl-[acyl-carrier protein] <=> 3-Oxododecanoyl-[acp] + CO2 + Acyl-carrier protein (R04963, EC 2.3.1.179). Catalysed by 3-oxoacyl-[acyl-carrier-protein] synthase II: NI40_020880.
18. 3-Oxododecanoyl-[acp] => (3R)-3-Hydroxydodecanoyl-[acyl-carrier protein]. (3R)-3-Hydroxydodecanoyl-[acyl-carrier protein] + NADP+ <=> 3-Oxododecanoyl-[acp] + NADPH + H+ (R04964, EC 1.1.1.100). Catalysed by 3-oxoacyl-[acyl-carrier protein] reductase: NI40_005555, fabG.
19. (3R)-3-Hydroxydodecanoyl-[acyl-carrier protein] => trans-Dodec-2-enoyl-[acp]. (3R)-3-Hydroxydodecanoyl-[acyl-carrier protein] <=> trans-Dodec-2-enoyl-[acp] + H2O (R04965, EC 4.2.1.59). Catalysed by 3-hydroxyacyl-[acyl-carrier protein] dehydratase / trans-2-decenoyl-[acyl-carrier protein] isomerase: NI40_007300.
20. trans-Dodec-2-enoyl-[acp] => Dodecanoyl-[acyl-carrier protein]. Reaction R04724 or R04725.
21. Dodecanoyl-[acyl-carrier protein] + Malonyl-[acyl-carrier protein] => 3-Oxotetradecanoyl-[acp]. Dodecanoyl-[acyl-carrier protein] + Malonyl-[acyl-carrier protein] <=> 3-Oxotetradecanoyl-[acp] + CO2 + Acyl-carrier protein (R04726, EC 2.3.1.179). Catalysed by 3-oxoacyl-[acyl-carrier-protein] synthase II: NI40_020880.
22. 3-Oxotetradecanoyl-[acp] => (3R)-3-Hydroxytetradecanoyl-[acyl-carrier protein]. (3R)-3-Hydroxytetradecanoyl-[acyl-carrier protein] + NADP+ <=> 3-Oxotetradecanoyl-[acp] + NADPH + H+ (R04566, EC 1.1.1.100). Catalysed by 3-oxoacyl-[acyl-carrier protein] reductase: NI40_005555, fabG.
23. (3R)-3-Hydroxytetradecanoyl-[acyl-carrier protein] => trans-Tetradec-2-enoyl-[acp]. (3R)-3-Hydroxytetradecanoyl-[acyl-carrier protein] <=> trans-Tetradec-2-enoyl-[acp] + H2O (R04568, EC 4.2.1.59). Catalysed by 3-hydroxyacyl-[acyl-carrier protein] dehydratase / trans-2-decenoyl-[acyl-carrier protein] isomerase: NI40_007300.
24. trans-Tetradec-2-enoyl-[acp] => Tetradecanoyl-[acp]. Reaction R04966 or R04967.
25. Tetradecanoyl-[acp] + Malonyl-[acyl-carrier protein] => 3-Oxohexadecanoyl-[acp]. Tetradecanoyl-[acp] + Malonyl-[acyl-carrier protein] <=> 3-Oxohexadecanoyl-[acp] + CO2 + Acyl-carrier protein (R04968, EC 2.3.1.179). Catalysed by 3-oxoacyl-[acyl-carrier-protein] synthase II: NI40_020880.
26. 3-Oxohexadecanoyl-[acp] => (3R)-3-Hydroxypalmitoyl-[acyl-carrier protein]. (3R)-3-Hydroxypalmitoyl-[acyl-carrier protein] + NADP+ <=> 3-Oxohexadecanoyl-[acp] + NADPH + H+ (R04543, EC 1.1.1.100). Catalysed by 3-oxoacyl-[acyl-carrier protein] reductase: NI40_005555, fabG.
27. (3R)-3-Hydroxypalmitoyl-[acyl-carrier protein] => trans-Hexadec-2-enoyl-[acp]. (3R)-3-Hydroxypalmitoyl-[acyl-carrier protein] <=> trans-Hexadec-2-enoyl-[acp] + H2O (R04544, EC 4.2.1.59). Catalysed by 3-hydroxyacyl-[acyl-carrier protein] dehydratase / trans-2-decenoyl-[acyl-carrier protein] isomerase: NI40_007300.
28. trans-Hexadec-2-enoyl-[acp] => Hexadecanoyl-[acp]. Reaction R04969 or R04970.

## Fatty acid biosynthesis, initiation (module M00082, partly present)
1. Acetyl-CoA => Malonyl-CoA. ATP + Acetyl-CoA + HCO3- <=> ADP + Orthophosphate + Malonyl-CoA (R00742, EC 6.4.1.2). Catalysed by acetyl-CoA carboxylase, biotin carboxylase subunit: NI40_020060; acetyl-CoA carboxylase carboxyl transferase subunit alpha: NI40_003945; acetyl-CoA carboxylase carboxyl transferase subunit beta: NI40_015750; acetyl-CoA carboxylase biotin carboxyl carrier protein: NI40_020055.
2. Malonyl-CoA => Malonyl-[acyl-carrier protein]. Reaction R01626.
3. From the substrate of step 1: Acetyl-CoA => Acetyl-[acyl-carrier protein]. Reaction R01624.
4. Acetyl-[acyl-carrier protein] + Malonyl-[acyl-carrier protein] => Acetoacetyl-[acp]. Reaction R04355 (NI40_020880), as in step 1 of module M00083.
  Alternative to steps 3-4: Acetyl-CoA + Malonyl-[acyl-carrier protein] => Acetoacetyl-[acp]. Acetyl-CoA + Malonyl-[acyl-carrier protein] <=> Acetoacetyl-[acp] + CoA + CO2 (R10707, EC 2.3.1.180). Catalysed by 3-oxoacyl-[acyl-carrier-protein] synthase III: NI40_008425; acetoacetyl-[acyl-carrier protein] synthase: NI40_002310.

## Further reactions
  Hexadecanoic acid => Palmitoyl-CoA. ATP + Hexadecanoic acid + CoA <=> AMP + Palmitoyl-CoA + Diphosphate (R01280, EC 6.2.1.3). Catalysed by long-chain-fatty-acid---CoA ligase: NI40_013380.
  Hexadecanoyl-[acp] => 3-Oxostearoyl-[acp]. Hexadecanoyl-[acp] + Malonyl-[acyl-carrier protein] <=> 3-Oxostearoyl-[acp] + Acyl-carrier protein + CO2 (R07762, EC 2.3.1.179). Catalysed by 3-oxoacyl-[acyl-carrier-protein] synthase II: NI40_020880.
  3-Oxostearoyl-[acp] => (3R)-3-Hydroxyoctadecanoyl-[acyl-carrier protein]. 3-Oxostearoyl-[acp] + NADPH + H+ <=> (3R)-3-Hydroxyoctadecanoyl-[acyl-carrier protein] + NADP+ (R07763, EC 1.1.1.100). Catalysed by 3-oxoacyl-[acyl-carrier protein] reductase: NI40_005555, fabG.

## Modules complete in this genome
  beta-Oxidation, acyl-CoA synthesis (M00086)
  Fatty acid biosynthesis, elongation (M00083)
  beta-Oxidation (M00087)
